Histidine metabolism in an organism or community that the file does not name
Subsystem of 504_or_mb1_mdr_rdr_dp_mb2_lib_bz_fix (JorgeAEP/JorgeEspejel_MasterThesis), a genome-scale metabolic model of an organism or community that the file does not name. It holds 17 reactions and 23 genes.
The model file names no subsystems; reactions are grouped by the subsystem or pathway that their identifiers have in BiGG, VMH, KEGG or MetaCyc, so a group may be only a fragment of its pathway.

1. ASLP
   L-Aspartate + CO2 + Ammonium <-> N-Carbamoyl-L-aspartate + H2O + 2 H+  (cytosol)
   Genes: BJFLDI_03744

2. Phosphoribosylpyrophosphate synthetase (PRPPS), EC 2.7.6.1
   ATP + Alpha-D-Ribose 5-phosphate <-> AMP + H+ + 5-Phospho-alpha-D-ribose 1-diphosphate  (cytosol)
   Genes: BJFLDI_03023 or BJFLDI_04515

3. ATP phosphoribosyltransferase (ATPPRT), EC 2.4.2.17
   ATP + 5-Phospho-alpha-D-ribose 1-diphosphate -> Diphosphate + 1-(5-Phosphoribosyl)-ATP  (cytosol)
   Genes: BJFLDI_02355 or (BJFLDI_00715 and BJFLDI_02355)

4. Phosphoribosyl-ATP pyrophosphatase (PRATPP), EC 3.6.1.31
   H2O + 1-(5-Phosphoribosyl)-ATP -> H+ + Diphosphate + 1-(5-Phosphoribosyl)-AMP  (cytosol)
   Genes: BJFLDI_02346 or BJFLDI_02347

5. Phosphoribosyl-AMP cyclohydrolase (PRAMPC), EC 3.5.4.19
   H2O + 1-(5-Phosphoribosyl)-AMP -> 1-(5-Phosphoribosyl)-5-[(5-phosphoribosylamino)methylideneamino]imidazole-4-carboxamide  (cytosol)
   Genes: BJFLDI_02347

6. 1-(5-phosphoribosyl)-5-[(5-phosphoribosylamino)methylideneamino)imidazole-4-carboxamide isomerase (PRMICI), EC 5.3.1.16
   1-(5-Phosphoribosyl)-5-[(5-phosphoribosylamino)methylideneamino]imidazole-4-carboxamide <-> 5-[(5-phospho-1-deoxyribulos-1-ylamino)methylideneamino]-1-(5-phosphoribosyl)imidazole-4-carboxamide  (cytosol)
   Genes: BJFLDI_02349

7. Imidazole-glycerol-3-phosphate synthase (IG3PS), EC 2.4.2.-, 4.1.3.-
   L-Glutamine + 5-[(5-phospho-1-deoxyribulos-1-ylamino)methylideneamino]-1-(5-phosphoribosyl)imidazole-4-carboxamide -> 5-Amino-1-(5-Phospho-D-ribosyl)imidazole-4-carboxamide + D-erythro-1-(Imidazol-4-yl)glycerol 3-phosphate + L-Glutamate + H+  (cytosol)
   Genes: BJFLDI_02348 or BJFLDI_02350 or (BJFLDI_02348 and BJFLDI_02350)

8. Imidazoleglycerol-phosphate dehydratase (IGPDH), EC 4.2.1.19
   D-erythro-1-(Imidazol-4-yl)glycerol 3-phosphate -> H2O + 3-(Imidazol-4-yl)-2-oxopropyl phosphate  (cytosol)
   Genes: BJFLDI_02351

9. Histidinol-phosphate transaminase (HSTPT), EC 2.6.1.9
   L-Glutamate + 3-(Imidazol-4-yl)-2-oxopropyl phosphate -> 2-Oxoglutarate + L-Histidinol phosphate  (cytosol)
   Genes: BJFLDI_02352

10. Histidinol-phosphatase (HISTP), EC 3.1.3.15
   H2O + L-Histidinol phosphate -> L-Histidinol + Phosphate  (cytosol)
   Genes: BJFLDI_01527

11. Histidinol dehydrogenase, cytosol (HDH), EC 1.1.1.23
   H2O + L-Histidinol + 2 NAD+ -> 3 H+ + L-Histidine + 2 NADH  (cytosol)
   Genes: BJFLDI_02354

12. Histidase r (HISDr), EC 4.3.1.3
   L-Histidine -> Ammonium + Urocanate  (cytosol)
   Genes: BJFLDI_01751 or BJFLDI_05589 or BJFLDI_05893

13. Urocanase (URCN), EC 4.2.1.49
   H2O + Urocanate -> 4-Imidazolone-5-propanoate  (cytosol)
   Genes: BJFLDI_01752

14. Imidazolonepropionase (IZPN), EC 3.5.2.7
   4-Imidazolone-5-propanoate + H2O -> N-Formimidoyl-L-glutamate  (cytosol)
   Genes: BJFLDI_01533 or BJFLDI_01747 or BJFLDI_03199

15. N formimino L glutamate inimohydrolase (FORGLUIH2)
   N-Formimidoyl-L-glutamate + H2O -> N-Formyl-L-glutamate + Ammonium  (cytosol)
   Genes: BJFLDI_01749

16. N Formyl L glutamate amidohydrolase (NFORGLUAH2)
   H2O + N-Formyl-L-glutamate -> Formate + L-Glutamate  (cytosol)
   Genes: BJFLDI_01750

17. Histidinol dehydrogenase (HISTD), EC 1.1.1.23
   H2O + L-Histidinol + 2 NAD+ -> 3 H+ + L-Histidine + 2 NADH  (cytosol)
   Genes: BJFLDI_02354